One subsystem of temp_beforeGIMME (diCenzo-Lab/011_2023_Soybean_FBA), a genome-scale metabolic model of an organism or community that the file does not name: 5 reactions and 8 genes.
The model file names no subsystems; reactions are grouped by the subsystem or pathway that their identifiers have in BiGG, VMH, KEGG or MetaCyc, so a group may be only a fragment of its pathway.

1. Bacteroid_DDGHL
   Bacteroid_5dh4dglc + Bacteroid_h => Bacteroid_25dop + Bacteroid_co2 + Bacteroid_h2o  (cytosol)
   Genes: Bacteroid_blr5871

2. Bacteroid_DOPOR
   Bacteroid_25dop + Bacteroid_h2o + Bacteroid_nadp <=> Bacteroid_akg + 2 Bacteroid_h + Bacteroid_nadph  (cytosol)

3. Bacteroid_UROLACer
   Bacteroid_glac + Bacteroid_h2o <=> Bacteroid_glcur + Bacteroid_h  (cytosol)

4. Bacteroid_GLACO
   Bacteroid_glac + 2 Bacteroid_h2o + Bacteroid_nad => Bacteroid_glcr + Bacteroid_h + Bacteroid_nadh  (cytosol)
   Genes: Bacteroid_bll4784 or (Bacteroid_bll6322 or Bacteroid_bll7607 or Bacteroid_blr2816 or Bacteroid_blr3776 or Bacteroid_blr5873)

5. Bacteroid_GLCRD
   Bacteroid_glcr => Bacteroid_5dh4dglc + Bacteroid_h2o  (cytosol)
   Genes: Bacteroid_blr5872

Genes: Bacteroid_blr5871, Bacteroid_bll4784, Bacteroid_bll6322, Bacteroid_bll7607, Bacteroid_blr2816, Bacteroid_blr3776, Bacteroid_blr5873, Bacteroid_blr5872

Subsystem: bja00053